Riboflavin metabolism rn01100 Metabolic pathways rn01110 Biosynthesis of secondary metabolites rn01240 Biosynthesis of cofactors MODULE M00125 Riboflavin biosynthesis, plants and bacteria, GTP => riboflavin/FMN/FAD M00911 Riboflavin biosynthesis, fungi, GTP => riboflavin/FMN/FAD in an organism or community that the file does not name
Subsystem of combined_model_with_databases_subs (diCenzo-Lab/011_2023_Soybean_FBA), a genome-scale metabolic model of an organism or community that the file does not name. It holds 8 reactions and 18 genes.

- Shoot_MNXM145 → Shoot_MNXM164034 + Shoot_MNXM1 + Shoot_MNXM39 in the cytosol. Shoot R DIOHBUTANONEPSYN-RXN c, encoded by Shoot_GN7V-48339 or Shoot_GN7V-48704 or Shoot_GN7V-59525 or Shoot_GN7V-44009 or Shoot_GN7V-46614 or Shoot_GN7V-64257 or Shoot_GN7V-63317.
- Shoot_MNXM164034 + Shoot_MNXM791 → Shoot_MNXM1313 + Shoot_MNXM1 + 2 Shoot_MNXM2 + Shoot_MNXM9 in the cytosol. Shoot R LUMAZINESYN-RXN c, encoded by Shoot_GN7V-53471.
- 2 Shoot_MNXM1313 + Shoot_MNXM1 → Shoot_MNXM270 + Shoot_MNXM791 in the cytosol. Shoot R RIBOFLAVIN-SYN-RXN c, encoded by Shoot_GN7V-47520.
- Shoot_MNXM1178 + Shoot_MNXM2 → Shoot_MNXM791 + Shoot_MNXM9 in the cytosol. Shoot R RIBOPHOSPHAT-RXN c, no gene assigned.
- Root_MNXM145 → Root_MNXM164034 + Root_MNXM1 + Root_MNXM39 in the cytosol. Root R DIOHBUTANONEPSYN-RXN c, encoded by Root_GN7V-48339 or Root_GN7V-48704 or Root_GN7V-59525 or Root_GN7V-44009 or Root_GN7V-46614 or Root_GN7V-64257 or Root_GN7V-63317.
- Root_MNXM164034 + Root_MNXM791 → Root_MNXM1313 + Root_MNXM1 + 2 Root_MNXM2 + Root_MNXM9 in the cytosol. Root R LUMAZINESYN-RXN c, encoded by Root_GN7V-53471.
- 2 Root_MNXM1313 + Root_MNXM1 → Root_MNXM270 + Root_MNXM791 in the cytosol. Root R RIBOFLAVIN-SYN-RXN c, encoded by Root_GN7V-47520.
- Root_MNXM1178 + Root_MNXM2 → Root_MNXM791 + Root_MNXM9 in the cytosol. Root R RIBOPHOSPHAT-RXN c, no gene assigned.